A KEGG organism pathway
Organism: Shigella flexneri 301 (serotype 2a) (Prokaryotes > Bacteria > Enterobacteria > Shigella)
Derived from the reference map by orthology, which does not show that the pathway is active here.

Reaction sequence 1:
(1) GTP => 2,5-Diamino-6-(5-phospho-D-ribosylamino)pyrimidin-4(3H)-one. GTP + 4 H2O <=> Formate + 2,5-Diamino-6-(5-phospho-D-ribosylamino)pyrimidin-4(3H)-one + 2 Orthophosphate (R00425, EC 3.5.4.25). Catalysed by GTP cyclohydrolase II: ribA (SF1281).
(2) 2,5-Diamino-6-(5-phospho-D-ribosylamino)pyrimidin-4(3H)-one => 5-Amino-6-(5'-phosphoribosylamino)uracil. 2,5-Diamino-6-(5-phospho-D-ribosylamino)pyrimidin-4(3H)-one + H2O <=> 5-Amino-6-(5'-phosphoribosylamino)uracil + Ammonia (R03459, EC 3.5.4.26). Catalysed by diaminohydroxyphosphoribosylaminopyrimidine deaminase / 5-amino-6-(5-phosphoribosylamino)uracil reductase: ribD (SF0351).
(3) 5-Amino-6-(5'-phosphoribosylamino)uracil => 5-Amino-6-(5'-phospho-D-ribitylamino)uracil. 5-Amino-6-(5'-phospho-D-ribitylamino)uracil + NADP+ <=> 5-Amino-6-(5'-phosphoribosylamino)uracil + NADPH + H+ (R03458, EC 1.1.1.193). Catalysed by diaminohydroxyphosphoribosylaminopyrimidine deaminase / 5-amino-6-(5-phosphoribosylamino)uracil reductase: ribD.
(4) 5-Amino-6-(5'-phospho-D-ribitylamino)uracil => 5-Amino-6-(1-D-ribitylamino)uracil. 5-Amino-6-(5'-phospho-D-ribitylamino)uracil + H2O <=> 5-Amino-6-(1-D-ribitylamino)uracil + Orthophosphate (R07280, EC 3.1.3.104). Catalysed by FMN hydrolase / 5-amino-6-(5-phospho-D-ribitylamino)uracil phosphatase: SF0797; FMN hydrolase / 5-amino-6-(5-phospho-D-ribitylamino)uracil phosphatase: yigB (SF3890).
(5) New starting compound: D-Ribulose 5-phosphate => L-3,4-Dihydroxybutan-2-one 4-phosphate. D-Ribulose 5-phosphate <=> L-3,4-Dihydroxybutan-2-one 4-phosphate + Formate (R07281, EC 4.1.99.12). Catalysed by 3,4-dihydroxy 2-butanone 4-phosphate synthase: ribB (SF3081).
(6) 5-Amino-6-(1-D-ribitylamino)uracil + L-3,4-Dihydroxybutan-2-one 4-phosphate => 6,7-Dimethyl-8-(D-ribityl)lumazine. 5-Amino-6-(1-D-ribitylamino)uracil + L-3,4-Dihydroxybutan-2-one 4-phosphate <=> 6,7-Dimethyl-8-(D-ribityl)lumazine + 2 H2O + Orthophosphate (R04457, EC 2.5.1.78). Catalysed by 6,7-dimethyl-8-ribityllumazine synthase: ribH (SF0352).
(7) 6,7-Dimethyl-8-(D-ribityl)lumazine => Riboflavin. 2 6,7-Dimethyl-8-(D-ribityl)lumazine <=> Riboflavin + 5-Amino-6-(1-D-ribitylamino)uracil (R00066, EC 2.5.1.9). Catalysed by riboflavin synthase: ribE (SF1690).
(8) Riboflavin => FMN. ATP + Riboflavin <=> ADP + FMN (R00549, EC 2.7.1.26). Catalysed by riboflavin kinase / FMN adenylyltransferase: ribF (SF0021).
(9) FMN => FAD. ATP + FMN <=> Diphosphate + FAD (R00161, EC 2.7.7.2). Catalysed by riboflavin kinase / FMN adenylyltransferase: ribF.

Further reactions:
FMN => Riboflavin. FMN + H2O <=> Riboflavin + Orthophosphate (R00548, EC 3.1.3.102, 3.1.3.2). Catalysed by 4-phytase / acid phosphatase: appA (SF0982); acid phosphatase (class B): aphA (SF4149); acid phosphatase (class A): phoN2_apy (CP0004), phoN1 (CP0190); FMN hydrolase / 5-amino-6-(5-phospho-D-ribitylamino)uracil phosphatase: SF0797; FMN hydrolase / 5-amino-6-(5-phospho-D-ribitylamino)uracil phosphatase: yigB.
Riboflavin => Reduced riboflavin. Reduced riboflavin + NADP+ <=> Riboflavin + NADPH + H+ (R05707, EC 1.5.1.41). Catalysed by NAD(P)H-flavin reductase: fre (SF3920).
FMN => Reduced FMN. Reduced FMN + NAD+ <=> FMN + NADH + H+ (R05705, EC 1.5.1.36, 1.5.1.41). Catalysed by flavin reductase (NADH): hpaC (SF4373); NAD(P)H-flavin reductase: fre.
Dimethylallyl phosphate + Reduced FMN => Prenylated FMNH2. Dimethylallyl phosphate + Reduced FMN <=> Prenylated FMNH2 + Orthophosphate (R11225, EC 2.5.1.129). Catalysed by flavin prenyltransferase: ubiX (SF2387), padI (SF2762).
FMN => Reduced FMN. Reduced FMN + NADP+ <=> FMN + NADPH + H+ (R05706, EC 1.5.1.38). Catalysed by FMN reductase: ycbP (SF0936).
Riboflavin => Reduced riboflavin. Reduced riboflavin + NAD+ <=> Riboflavin + NADH + H+ (R09750, EC 1.5.1.36, 1.5.1.41). Catalysed by flavin reductase (NADH): hpaC; NAD(P)H-flavin reductase: fre.
FAD => FADH2. FADH2 + NAD+ <=> FAD + NADH + H+ (R09748, EC 1.5.1.36). Catalysed by flavin reductase (NADH): hpaC.
Dimethylallyl diphosphate => Dimethylallyl phosphate. Dimethylallyl diphosphate + H2O <=> Dimethylallyl phosphate + Orthophosphate (R12896, EC 3.6.1.-). Catalysed by ADP-ribose diphosphatase: nudF (SF3074); phosphatase NudJ: SF1153.
Prenol => Dimethylallyl phosphate. Prenol + ATP <=> Dimethylallyl phosphate + ADP (R12897, EC 2.7.1.-). Catalysed by hydroxyethylthiazole kinase: thiM (SF2166).

Name of this pathway: Riboflavin metabolism - Shigella flexneri 301 (serotype 2a)
KEGG pathway sfl00740
Class: Metabolism > Metabolism of cofactors and vitamins

Modules complete in this genome:
Riboflavin biosynthesis, plants and bacteria, GTP => riboflavin/FMN/FAD (M00125)
